Anthocyanin biosynthesis in Lactiplantibacillus plantarum
Subsystem of Lactobacillus plantarum strain RI-515 (Tjmoutinho/Lactobacillus), a genome-scale metabolic model of Lactiplantibacillus plantarum. It holds 6 reactions and 1 gene.
The model file names no subsystems; reactions are grouped by the subsystem or pathway that their identifiers have in BiGG, VMH, KEGG or MetaCyc, so a group may be only a fragment of its pathway.

- 4-Coumaroyl-CoA + Pelargonin ⇌ CoA + Pelargonidin 3-O-beta-D-glucoside 5-O-(6-coumaroyl-beta-D-glucoside) in the cytosol. hydroxycinnamoyl-CoA:anthocyanidin 3,5-diglucoside 5-O-glucoside-6'''-O-hydroxycinnamoyltransferase (EC 2.3.1.153), encoded by 1590_._376_._peg_._3232.
- Caffeoyl-CoA + Cyanin ⇌ CoA + Cyanidin 3-glucoside 5-caffeoylglucoside in the cytosol. hydroxycinnamoyl-CoA:anthocyanidin 3,5-diglucoside 5-O-glucoside-6'''-O-hydroxycinnamoyltransferase (EC 2.3.1.153), encoded by 1590_._376_._peg_._3232.
- Caffeoyl-CoA + Delphin ⇌ CoA + Delphinidin 3-glucoside 5-caffoyl-glucoside in the cytosol. hydroxycinnamoyl-CoA:anthocyanidin 3,5-diglucoside 5-O-glucoside-6'''-O-hydroxycinnamoyltransferase (EC 2.3.1.153), encoded by 1590_._376_._peg_._3232.
- 4-Coumaroyl-CoA + Delphin ⇌ CoA + Delphinidin 3-O-beta-D-glucoside 5-O-(6-coumaroyl-beta-D-glucoside) in the cytosol. hydroxycinnamoyl-CoA:anthocyanidin 3,5-diglucoside 5-O-glucoside-6'''-O-hydroxycinnamoyltransferase (EC 2.3.1.153), encoded by 1590_._376_._peg_._3232.
- Caffeoyl-CoA + Pelargonin ⇌ CoA + Pelargonidin 3-glucoside 5-caffeoylglucoside in the cytosol. hydroxycinnamoyl-CoA:anthocyanidin 3,5-diglucoside 5-O-glucoside-6'''-O-hydroxycinnamoyltransferase (EC 2.3.1.153), encoded by 1590_._376_._peg_._3232.
- 4-Coumaroyl-CoA + Cyanin ⇌ CoA + Cyanidin 3-O-beta-D-glucoside 5-O-(6-coumaroyl-beta-D-glucoside) in the cytosol. hydroxycinnamoyl-CoA:anthocyanidin 3,5-diglucoside 5-O-glucoside-6'''-O-hydroxycinnamoyltransferase (EC 2.3.1.153), encoded by 1590_._376_._peg_._3232.